Metabolite Repair in an organism or community that the file does not name
Subsystem of SRR9274988.asm1 (Gibbons-Lab/2021_microbiome_course_data), a genome-scale metabolic model of an organism or community that the file does not name. It holds 8 reactions and 1 gene.
The model file names no subsystems; reactions are grouped by the subsystem or pathway that their identifiers have in BiGG, VMH, KEGG or MetaCyc, so a group may be only a fragment of its pathway.

1. NADH hydratase
   H2O + NADH => (R)-NADHX  (cytosol)
   Genes: k141_86_49 (can also be spontaneous)

2. NADHX epimerase
   Adenosine 5'-(3-{5-[(2S)-5-carbamoyl-2-hydroxy-3,4-dihydropyridin-1-yl]-5-deoxy-?-D-ribofuranosyl} dihydrogen diphosphate) <=> (R)-NADHX  (cytosol)

3. NADH hydratase
   H2O + NADH => Adenosine 5'-(3-{5-[(2S)-5-carbamoyl-2-hydroxy-3,4-dihydropyridin-1-yl]-5-deoxy-?-D-ribofuranosyl} dihydrogen diphosphate)  (cytosol)
   Genes: k141_86_49 (can also be spontaneous)

4. NADHX dehydratase
   ADP + Adenosine 5'-(3-{5-[(2S)-5-carbamoyl-2-hydroxy-3,4-dihydropyridin-1-yl]-5-deoxy-?-D-ribofuranosyl} dihydrogen diphosphate) => AMP + H+ + NADH + Phosphate  (cytosol)

5. NADPH hydratase
   H2O + NADPH => (R)-NADPHX  (cytosol)
   Genes: k141_86_49 (can also be spontaneous)

6. NADPHX epimerase
   (R)-NADPHX <=> (S)-NADPHX  (cytosol)

7. NADPHX dehydratase
   ADP + (S)-NADPHX => AMP + H+ + NADPH + Phosphate  (cytosol)

8. NADPH hydratase
   H2O + NADPH => (S)-NADPHX  (cytosol)
   Genes: k141_86_49 (can also be spontaneous)